AGORA2 Haemophilus influenzae 10810: Transport, periplasmatic (part 1 of 2)
Organism: Haemophilus influenzae 10810
275 reactions.
Reactions are grouped by the subsystem they have in other AGORA2 strains.

reaction | equation | compartment | EC | gene rule | PMID
26DAP_Mtex: meso-2,6-Diaminoheptanedioate diffusion extracellular to periplasm | meso-2,6-Diaminoheptanedioate [extracellular] <=> meso-2,6-Diaminoheptanedioate [periplasm] | several | - | - | -
DAPabcpp: M-diaminopimelic acid ABC transport, periplasmatic | meso-2,6-Diaminoheptanedioate [periplasm] + ATP [cytoplasm] + H2O [cytoplasm] => meso-2,6-Diaminoheptanedioate [cytoplasm] + ADP [cytoplasm] + H+ [cytoplasm] + phosphate [cytoplasm] | several | - | - | -
2DMMQ8tex: 2-Demethylmenaquinone 8 diffusion extracellular to periplasm | 2-Demethylmenaquinone 8 [extracellular] <=> 2-Demethylmenaquinone 8 [periplasm] | several | - | - | -
2DMMQ8abcpp: 2-Demethylmenaquinone 8 uptake via ABC transporter, periplasmatic | 2-Demethylmenaquinone 8 [periplasm] + ATP [cytoplasm] + H2O [cytoplasm] => 2-Demethylmenaquinone 8 [cytoplasm] + ADP [cytoplasm] + H+ [cytoplasm] + phosphate [cytoplasm] | several | - | - | -
34DHPHEtex: L-dopa diffusion extracellular to periplasm | L-dopa [extracellular] <=> L-dopa [periplasm] | several | - | - | -
DOPA34DHPHEtpp: L-Dopa/Dopamine antiport, periplasmatic | L-dopa [periplasm] + Dopamine [cytoplasm] <=> L-dopa [cytoplasm] + Dopamine [periplasm] | several | - | - | -
DOPAtex: Dopamine diffusion extracellular to periplasm | Dopamine [extracellular] <=> Dopamine [periplasm] | several | - | - | -
4ABZtex: 4-Aminobenzoate diffusion extracellular to periplasm | 4-Aminobenzoate [extracellular] <=> 4-Aminobenzoate [periplasm] | several | - | - | -
5FURAtex: 5-Fluorouracil diffusion extracellular to periplasm | 5-Fluorouracil [extracellular] <=> 5-Fluorouracil [periplasm] | several | - | - | -
5FURAtpp: 5-Fluorouracil transport via Faciliated Diffusion, periplasmatic | 5-Fluorouracil [periplasm] <=> 5-Fluorouracil [cytoplasm] | several | - | - | -
7A_CZPtex: 7-Aminoclonazepam diffusion extracellular to periplasm | 7-Aminoclonazepam [extracellular] <=> 7-Aminoclonazepam [periplasm] | several | - | - | -
t7ACZPpp: 7-Aminoclonazepam transport, reversible, hypothetical reaction, periplasmatic | 7-Aminoclonazepam [periplasm] <=> 7-Aminoclonazepam [cytoplasm] | several | - | - | -
ACACtex: acetoacetate diffusion extracellular to periplasm | Acetoacetate [extracellular] <=> Acetoacetate [periplasm] | several | - | - | -
ACACt2pp: Acetoacetate Transport via Proton Symport, periplasmatic | Acetoacetate [periplasm] + H+ [periplasm] <=> Acetoacetate [cytoplasm] + H+ [cytoplasm] | several | - | - | -
ACGAMtex: N-acetyl-D-glucosamine diffusion extracellular to periplasm | N-acetyl-D-glucosamine [extracellular] <=> N-acetyl-D-glucosamine [periplasm] | several | - | - | -
ACGAptspp: N-Acetyl-D-glucosamine transport via PEP:Pyr PTS, periplasmatic | N-acetyl-D-glucosamine [periplasm] + Phosphoenolpyruvate [cytoplasm] => N-acetyl-D-glucosamine 6-phosphate(2-) [cytoplasm] + Pyruvate [cytoplasm] | several | - | - | -
PYRt2rpp: Transport of Pyruvate Reversible via Proton Symport, periplasmatic | H+ [periplasm] + Pyruvate [periplasm] <=> H+ [cytoplasm] + Pyruvate [cytoplasm] | several | - | - | -
ACNAMtex: N-acetylneuraminate diffusion extracellular to periplasm | N-acetylneuraminate [extracellular] <=> N-acetylneuraminate [periplasm] | several | - | - | -
ACNAMabcpp: N-acetylneuraminic acid uptake via ABC transporter, periplasmatic | N-acetylneuraminate [periplasm] + ATP [cytoplasm] + H2O [cytoplasm] => N-acetylneuraminate [cytoplasm] + ADP [cytoplasm] + H+ [cytoplasm] + phosphate [cytoplasm] | several | - | - | -
ACtex: acetate diffusion extracellular to periplasm | Acetate [extracellular] <=> Acetate [periplasm] | several | - | - | -
ACtrpp: acetate transporter, periplasmatic | Acetate [periplasm] <=> Acetate [cytoplasm] | several | - | - | -
ADEtex: Adenine diffusion extracellular to periplasm | Adenine [extracellular] <=> Adenine [periplasm] | several | - | - | -
ADOCBLtex: Adenosylcobalamin diffusion extracellular to periplasm | Adenosylcobalamin [extracellular] <=> Adenosylcobalamin [periplasm] | several | - | - | -
ALAASPtex: L-alanyl-L-aspartate diffusion extracellular to periplasm | L-alanyl-L-aspartate [extracellular] <=> L-alanyl-L-aspartate [periplasm] | several | - | - | -
ALAASPabcpp: L-alanyl-L-aspartate transport via ABC system, periplasmatic | L-alanyl-L-aspartate [periplasm] + ATP [cytoplasm] + H2O [cytoplasm] => ADP [cytoplasm] + L-alanyl-L-aspartate [cytoplasm] + H+ [cytoplasm] + phosphate [cytoplasm] | several | - | - | -
ALAGLNtex: L-alanyl-L-glutamine diffusion extracellular to periplasm | L-alanyl-L-glutamine [extracellular] <=> L-alanyl-L-glutamine [periplasm] | several | - | - | -
ALAGLNabcpp: L-alanyl-L-glutamine transport via ABC system, periplasmatic | L-alanyl-L-glutamine [periplasm] + ATP [cytoplasm] + H2O [cytoplasm] => ADP [cytoplasm] + L-alanyl-L-glutamine [cytoplasm] + H+ [cytoplasm] + phosphate [cytoplasm] | several | - | - | -
ALAGLUtex: L-alanyl-L-glutamate diffusion extracellular to periplasm | L-alanyl-L-glutamate [extracellular] <=> L-alanyl-L-glutamate [periplasm] | several | - | - | -
ALAGLUabcpp: L-alanyl-L-glutamate transport via ABC system, periplasmatic | L-alanyl-L-glutamate [periplasm] + ATP [cytoplasm] + H2O [cytoplasm] => ADP [cytoplasm] + L-alanyl-L-glutamate [cytoplasm] + H+ [cytoplasm] + phosphate [cytoplasm] | several | - | - | -
ALAGLYtex: L-alanylglycine diffusion extracellular to periplasm | L-alanylglycine [extracellular] <=> L-alanylglycine [periplasm] | several | - | - | -
ALAGLYabcpp: L-alanylglycine transport via ABC system, periplasmatic | L-alanylglycine [periplasm] + ATP [cytoplasm] + H2O [cytoplasm] => ADP [cytoplasm] + L-alanylglycine [cytoplasm] + H+ [cytoplasm] + phosphate [cytoplasm] | several | - | - | -
ALAHIStex: L-alanyl-L-histidine diffusion extracellular to periplasm | L-alanyl-L-histidine [extracellular] <=> L-alanyl-L-histidine [periplasm] | several | - | - | -
ALAHISabcpp: L-alanyl-L-histidine transport via ABC system, periplasmatic | L-alanyl-L-histidine [periplasm] + ATP [cytoplasm] + H2O [cytoplasm] => ADP [cytoplasm] + L-alanyl-L-histidine [cytoplasm] + H+ [cytoplasm] + phosphate [cytoplasm] | several | - | - | -
ALALEUtex: L-alanyl-L-leucine diffusion extracellular to periplasm | L-alanyl-L-leucine [extracellular] <=> L-alanyl-L-leucine [periplasm] | several | - | - | -
ALALEUabcpp: L-alanyl-L-leucine transport via ABC system, periplasmatic | L-alanyl-L-leucine [periplasm] + ATP [cytoplasm] + H2O [cytoplasm] => ADP [cytoplasm] + L-alanyl-L-leucine [cytoplasm] + H+ [cytoplasm] + phosphate [cytoplasm] | several | - | - | -
ALATHRtex: L-alanyl-L-threonine diffusion extracellular to periplasm | L-alanyl-L-threonine [extracellular] <=> L-alanyl-L-threonine [periplasm] | several | - | - | -
ALATHRabcpp: L-alanyl-L-threonine transport via ABC system, periplasmatic | L-alanyl-L-threonine [periplasm] + ATP [cytoplasm] + H2O [cytoplasm] => ADP [cytoplasm] + L-alanyl-L-threonine [cytoplasm] + H+ [cytoplasm] + phosphate [cytoplasm] | several | - | - | -
ALA_Ltex: L-alanine diffusion extracellular to periplasm | L-alanine [extracellular] <=> L-alanine [periplasm] | several | - | - | -
ALAt2rpp: L-Alanine Reversible Transport via Proton Symport, periplasmatic | L-alanine [periplasm] + H+ [periplasm] <=> L-alanine [cytoplasm] + H+ [cytoplasm] | several | - | - | -
ANZPtex: 7-Amino Nitrozepam diffusion extracellular to periplasm | 7-Amino Nitrozepam [extracellular] <=> 7-Amino Nitrozepam [periplasm] | several | - | - | -
tANZPpp: 7-Amino Nitrozepam transport, reversible, hypothetical reaction, periplasmatic | 7-Amino Nitrozepam [periplasm] <=> 7-Amino Nitrozepam [cytoplasm] | several | - | - | -
ARBTtex: Arbutin diffusion extracellular to periplasm | Arbutin [extracellular] <=> Arbutin [periplasm] | several | - | - | -
ARBTptspp: arbutin transport via PEP:Pyr PTS, periplasmatic | Arbutin [periplasm] + Phosphoenolpyruvate [cytoplasm] => Arbutin 6-phosphate [cytoplasm] + Pyruvate [cytoplasm] | several | - | - | -
ARG_Ltex: L-arginine diffusion extracellular to periplasm | L-arginine [extracellular] <=> L-arginine [periplasm] | several | - | - | -
r1667pp: Y+Lat2 Utilized Transport, periplasmatic | L-arginine [periplasm] + Ornithine [cytoplasm] <=> L-arginine [cytoplasm] + Ornithine [periplasm] | several | - | - | -
ORNtex: Ornithine diffusion extracellular to periplasm | Ornithine [extracellular] <=> Ornithine [periplasm] | several | - | - | -
PTRCORNt7pp: putrescine/ornithine antiporter, periplasmatic | Ornithine [cytoplasm] + Putrescine [periplasm] <=> Ornithine [periplasm] + Putrescine [cytoplasm] | several | - | - | -
ASN_Ltex: L-asparagine diffusion extracellular to periplasm | L-asparagine [extracellular] <=> L-asparagine [periplasm] | several | - | - | -
ASNt2rpp: L-asparagine reversible transport via proton symport, periplasmatic | L-asparagine [periplasm] + H+ [periplasm] <=> L-asparagine [cytoplasm] + H+ [cytoplasm] | several | - | - | -
ASP_Ltex: L-aspartate diffusion extracellular to periplasm | L-aspartate [extracellular] <=> L-aspartate [periplasm] | several | - | - | -
ASPt2rpp: L-aspartate reversible transport via proton symport, periplasmatic | L-aspartate [periplasm] + H+ [periplasm] <=> L-aspartate [cytoplasm] + H+ [cytoplasm] | several | - | - | -
BUTtex: butyrate diffusion extracellular to periplasm | Butyrate [extracellular] <=> Butyrate [periplasm] | several | - | - | -
BUTt2rpp: Butyrate Transport via Proton Symport, Reversible, periplasmatic | Butyrate [periplasm] + H+ [periplasm] <=> Butyrate [cytoplasm] + H+ [cytoplasm] | several | - | - | -
CA2tex: calcium(2+) diffusion extracellular to periplasm | calcium(2+) [extracellular] <=> calcium(2+) [periplasm] | several | 3.6.3.8 | - | -
CAt4ipp: Calcium transport via proton antiport, irreversible, periplasmatic | calcium(2+) [periplasm] + H+ [cytoplasm] => calcium(2+) [cytoplasm] + H+ [periplasm] | several | - | - | -
CBL1tex: Cob(I)alamin diffusion extracellular to periplasm | Cob(I)alamin [extracellular] <=> Cob(I)alamin [periplasm] | several | - | - | -
CBL1abcpp: Cob(1)alamin transport via ABC system, periplasmatic | ATP [cytoplasm] + Cob(I)alamin [periplasm] + H2O [cytoplasm] => ADP [cytoplasm] + Cob(I)alamin [cytoplasm] + H+ [cytoplasm] + phosphate [cytoplasm] | several | 3.6.3.33 | - | -
CBL2tex: Cob(II)alamin diffusion extracellular to periplasm | Cob(II)alamin [extracellular] <=> Cob(II)alamin [periplasm] | several | - | - | -
CBL2abcpp: Cob(II)alamin transport via ABC system, periplasmatic | ATP [cytoplasm] + Cob(II)alamin [periplasm] + H2O [cytoplasm] => ADP [cytoplasm] + Cob(II)alamin [cytoplasm] + H+ [cytoplasm] + phosphate [cytoplasm] | several | - | - | -
CD2tex: Cadmium diffusion extracellular to periplasm | Cadmium [extracellular] <=> Cadmium [periplasm] | several | - | - | -
CD2t6rpp: cadmium transport out via antiport, reversible, periplasmatic | Cadmium [cytoplasm] + H+ [periplasm] + potassium [periplasm] <=> Cadmium [periplasm] + H+ [cytoplasm] + potassium [cytoplasm] | several | - | - | -
Kt1rpp: potassium transport via uniport reversible (facilitated diffusion), periplasmatic | potassium [periplasm] <=> potassium [cytoplasm] | several | - | - | -
Kt3pp: potassium proton antiporter irreversible, periplasmatic | H+ [periplasm] + potassium [cytoplasm] => H+ [cytoplasm] + potassium [periplasm] | several | - | - | -
Ktex: potassium diffusion extracellular to periplasm | potassium [extracellular] <=> potassium [periplasm] | several | - | - | -
ZN2t4pp: ZN2t4, periplasmatic | H+ [periplasm] + potassium [periplasm] + Zinc [cytoplasm] <=> H+ [cytoplasm] + potassium [cytoplasm] + Zinc [periplasm] | several | - | - | -
ZN2tex: Zinc diffusion extracellular to periplasm | Zinc [extracellular] <=> Zinc [periplasm] | several | - | - | -
ZNabcpp: zinc transport via ABC system, periplasmatic | ATP [cytoplasm] + H2O [cytoplasm] + Zinc [periplasm] => ADP [cytoplasm] + H+ [cytoplasm] + phosphate [cytoplasm] + Zinc [cytoplasm] | several | 3.6.3.5 | - | -
CGLYtex: L-cysteinylglycine diffusion extracellular to periplasm | L-cysteinylglycine [extracellular] <=> L-cysteinylglycine [periplasm] | several | - | - | -
CGLYabcpp: L-cysteinylglycine transport via ABC system, periplasmatic | ATP [cytoplasm] + L-cysteinylglycine [periplasm] + H2O [cytoplasm] => ADP [cytoplasm] + L-cysteinylglycine [cytoplasm] + H+ [cytoplasm] + phosphate [cytoplasm] | several | - | - | -
CHLPHNCLtex: Chloramphenicol diffusion extracellular to periplasm | Chloramphenicol [extracellular] <=> Chloramphenicol [periplasm] | several | - | - | -
tCAPpp: Chloramphenicol transport, reversible, hypothetical reaction, periplasmatic | Chloramphenicol [periplasm] <=> Chloramphenicol [cytoplasm] | several | - | - | -
CHOLtex: Choline diffusion extracellular to periplasm | Choline [extracellular] <=> Choline [periplasm] | several | - | - | -
CHLt2rpp: choline transport via proton symport, reversible, periplasmatic | Choline [periplasm] + H+ [periplasm] <=> Choline [cytoplasm] + H+ [cytoplasm] | several | - | - | -
CLtex: Chloride diffusion extracellular to periplasm | Chloride [extracellular] <=> Chloride [periplasm] | several | - | - | -
r2137pp: Major Facilitator(MFS) TCDB:2.A.1.14.6, periplasmatic | Chloride [periplasm] <=> Chloride [cytoplasm] | several | - | - | -
CO2tex: carbon dioxide diffusion extracellular to periplasm | CO2 [extracellular] <=> CO2 [periplasm] | several | - | - | -
CO2tpp: CO2 Transporter via Diffusion, periplasmatic | CO2 [periplasm] <=> CO2 [cytoplasm] | several | - | - | -
COBALT2tex: Co2+ diffusion extracellular to periplasm | Co2+ [extracellular] <=> Co2+ [periplasm] | several | - | - | -
COBALTt5pp: cobalt transport in/out via permease (no H+), periplasmatic | Co2+ [cytoplasm] <=> Co2+ [periplasm] | several | - | - | -
CU2tex: Cu2+ diffusion extracellular to periplasm | Cu2+ [extracellular] <=> Cu2+ [periplasm] | several | - | - | -
Cuabcpp: Copper transport via ABC system, periplasmatic | ATP [cytoplasm] + Cu2+ [periplasm] + H2O [cytoplasm] => ADP [cytoplasm] + Cu2+ [cytoplasm] + H+ [cytoplasm] + phosphate [cytoplasm] | several | - | - | -
Cut1pp: Copper export via ATPase, periplasmatic | ATP [cytoplasm] + Cu2+ [cytoplasm] + H2O [cytoplasm] => ADP [cytoplasm] + Cu2+ [periplasm] + H+ [cytoplasm] + phosphate [cytoplasm] | several | - | - | -
CYS_Ltex: L-cysteine diffusion extracellular to periplasm | L-cysteine [extracellular] <=> L-cysteine [periplasm] | several | - | - | -
CYSt2rpp: L-cysteine reversible transport via proton symport, periplasmatic | L-cysteine [periplasm] + H+ [periplasm] <=> L-cysteine [cytoplasm] + H+ [cytoplasm] | several | - | - | -
CZPtex: Clonazepam diffusion extracellular to periplasm | Clonazepam [extracellular] <=> Clonazepam [periplasm] | several | - | - | -
tCZPpp: Clonazepam transport, reversible, hypothetical reaction, periplasmatic | Clonazepam [periplasm] <=> Clonazepam [cytoplasm] | several | - | - | -
DFDCYTDtex: Gemcitabine diffusion extracellular to periplasm | Gemcitabine [extracellular] <=> Gemcitabine [periplasm] | several | - | - | -
DFDCYTDDepp: Cytidine Deaminase (Gemcitabine), periplasmatic | Gemcitabine + H2O + H+ => 2,2-Difluorodeoxyuridine + Ammonium | periplasm | - | - | -
DFDURItex: 2,2-Difluorodeoxyuridine diffusion extracellular to periplasm | 2,2-Difluorodeoxyuridine [extracellular] <=> 2,2-Difluorodeoxyuridine [periplasm] | several | - | - | -
DMSOtex: Dimethyl sulfoxide diffusion extracellular to periplasm | Dimethyl sulfoxide [extracellular] <=> Dimethyl sulfoxide [periplasm] | several | - | - | -
DMStex: Dimethyl sulfide diffusion extracellular to periplasm | Dimethyl sulfide [extracellular] <=> Dimethyl sulfide [periplasm] | several | - | - | -
DRIBtex: 2-deoxy-D-ribose diffusion extracellular to periplasm | 2-deoxy-D-ribose [extracellular] <=> 2-deoxy-D-ribose [periplasm] | several | - | - | -
DRIBabcpp: Deoxyribose transport via ABC system, periplasmatic | ATP [cytoplasm] + 2-deoxy-D-ribose [periplasm] + H2O [cytoplasm] => ADP [cytoplasm] + 2-deoxy-D-ribose [cytoplasm] + H+ [cytoplasm] + phosphate [cytoplasm] | several | - | - | -
FCSNtex: 5-Fluorocytosine diffusion extracellular to periplasm | 5-Fluorocytosine [extracellular] <=> 5-Fluorocytosine [periplasm] | several | - | - | -
FCSNtpp: 5-fluorocytosine transport via Faciliated Diffusion, periplasmatic | 5-Fluorocytosine [periplasm] <=> 5-Fluorocytosine [cytoplasm] | several | - | - | -
FE2tex: Fe2+ diffusion extracellular to periplasm | Fe2+ [extracellular] <=> Fe2+ [periplasm] | several | - | - | -
FE2abcpp: iron (II) transport via ABC system, periplasmatic | ATP [cytoplasm] + Fe2+ [periplasm] + H2O [cytoplasm] => ADP [cytoplasm] + Fe2+ [cytoplasm] + H+ [cytoplasm] + phosphate [cytoplasm] | several | - | - | -
FE3tex: Fe3+ diffusion extracellular to periplasm | Fe3+ [extracellular] <=> Fe3+ [periplasm] | several | - | - | -
FE3abcpp: iron (III) transport via ABC system, periplasmatic | ATP [cytoplasm] + Fe3+ [periplasm] + H2O [cytoplasm] => ADP [cytoplasm] + Fe3+ [cytoplasm] + H+ [cytoplasm] + phosphate [cytoplasm] | several | 3.6.3.30 | - | -
FOLtex: Folate diffusion extracellular to periplasm | Folate [extracellular] <=> Folate [periplasm] | several | - | - | -
FOLtpp: FOLt, periplasmatic | Folate [periplasm] + H+ [periplasm] <=> Folate [cytoplasm] + H+ [cytoplasm] | several | - | - | -
FORtex: Formate diffusion extracellular to periplasm | Formate [extracellular] <=> Formate [periplasm] | several | - | - | -
FORt2rpp: formate transport in via proton symport, periplasmatic | Formate [periplasm] + H+ [periplasm] <=> Formate [cytoplasm] + H+ [cytoplasm] | several | - | - | -
FRUtex: D-Fructose diffusion extracellular to periplasm | D-Fructose [extracellular] <=> D-Fructose [periplasm] | several | - | - | -
FRUptspp: D-fructose transport via PEP:Pyr PTS, periplasmatic | D-Fructose [periplasm] + Phosphoenolpyruvate [cytoplasm] => D-Fructose 1-phosphate [cytoplasm] + Pyruvate [cytoplasm] | several | - | - | -
FUMtex: Fumarate diffusion extracellular to periplasm | Fumarate [extracellular] <=> Fumarate [periplasm] | several | - | - | -
FUMt2pp: fumarate irreversible transport via symport, periplasmatic | Fumarate [periplasm] + H+ [periplasm] => Fumarate [cytoplasm] + H+ [cytoplasm] | several | - | - | -
GALTtex: galactitol diffusion extracellular to periplasm | galactitol [extracellular] <=> galactitol [periplasm] | several | - | - | -
GALTptspp: Galactitol transport via PEP:Pyr PTS, periplasmatic | galactitol [periplasm] + Phosphoenolpyruvate [cytoplasm] => Galactitol 1-phosphate [cytoplasm] + Pyruvate [cytoplasm] | several | - | - | -
GALtex: D-Galactose diffusion extracellular to periplasm | D-Galactose [extracellular] <=> D-Galactose [periplasm] | several | - | - | -
GALabcpp: D-galactose transport via ABC system, periplasmatic | ATP [cytoplasm] + D-Galactose [periplasm] + H2O [cytoplasm] => ADP [cytoplasm] + D-Galactose [cytoplasm] + H+ [cytoplasm] + phosphate [cytoplasm] | several | 3.6.3.17 | - | -
GAMtex: D-Glucosamine diffusion extracellular to periplasm | D-Glucosamine [extracellular] <=> D-Glucosamine [periplasm] | several | - | - | -
GAMptspp: D-glucosamine transport via PEP:Pyr PTS, periplasmatic | D-Glucosamine [periplasm] + Phosphoenolpyruvate [cytoplasm] => D-Glucosamine 6-phosphate [cytoplasm] + Pyruvate [cytoplasm] | several | - | - | -
GCALDtex: glycolaldehyde diffusion extracellular to periplasm | glycolaldehyde [extracellular] <=> glycolaldehyde [periplasm] | several | - | - | -
GCALDtpp: Glycoaldehydye reversible transport, periplasmatic | glycolaldehyde [periplasm] <=> glycolaldehyde [cytoplasm] | several | - | - | -
GLC_Dtex: D-glucose diffusion extracellular to periplasm | D-glucose [extracellular] <=> D-glucose [periplasm] | several | - | - | -
GLCabcpp: D-glucose transport via ABC system, periplasmatic | ATP [cytoplasm] + D-glucose [periplasm] + H2O [cytoplasm] => ADP [cytoplasm] + D-glucose [cytoplasm] + H+ [cytoplasm] + phosphate [cytoplasm] | several | 3.6.3.17 | - | -
GLCptspp: D-glucose transport via PEP:Pyr PTS, periplasmatic | D-glucose [periplasm] + Phosphoenolpyruvate [cytoplasm] => D-Glucose 6-phosphate [cytoplasm] + Pyruvate [cytoplasm] | several | - | - | -
GLN_Ltex: L-glutamine diffusion extracellular to periplasm | L-glutamine [extracellular] <=> L-glutamine [periplasm] | several | - | - | -
GLNt2rpp: L-glutamine reversible transport via proton symport, periplasmatic | L-glutamine [periplasm] + H+ [periplasm] <=> L-glutamine [cytoplasm] + H+ [cytoplasm] | several | - | - | -
GLU_Ltex: L-glutamate diffusion extracellular to periplasm | L-glutamate [extracellular] <=> L-glutamate [periplasm] | several | - | - | -
GLUt2rpp: L-glutamate transport via proton symport, reversible, periplasmatic | L-glutamate [periplasm] + H+ [periplasm] <=> L-glutamate [cytoplasm] + H+ [cytoplasm] | several | - | - | -
r1144pp: Major Facilitator (Mfs) Tcdb:2.A.18.6.3, periplasmatic | L-glutamate [periplasm] + Sodium [periplasm] => L-glutamate [cytoplasm] + Sodium [cytoplasm] | several | - | - | -
GLYASNtex: Glycyl-L-asparagine diffusion extracellular to periplasm | Glycyl-L-asparagine [extracellular] <=> Glycyl-L-asparagine [periplasm] | several | - | - | -
GLYASNabcpp: Glycyl-L-asparagine transport via ABC system, periplasmatic | ATP [cytoplasm] + Glycyl-L-asparagine [periplasm] + H2O [cytoplasm] => ADP [cytoplasm] + Glycyl-L-asparagine [cytoplasm] + H+ [cytoplasm] + phosphate [cytoplasm] | several | - | - | -
GLYASPtex: Glycyl-L-aspartate diffusion extracellular to periplasm | Glycyl-L-aspartate [extracellular] <=> Glycyl-L-aspartate [periplasm] | several | - | - | -
GLYASPabcpp: Glycyl-L-aspartate transport via ABC system, periplasmatic | ATP [cytoplasm] + Glycyl-L-aspartate [periplasm] + H2O [cytoplasm] => ADP [cytoplasm] + Glycyl-L-aspartate [cytoplasm] + H+ [cytoplasm] + phosphate [cytoplasm] | several | - | - | -
GLYC3Ptex: Glycerol 3-phosphate diffusion extracellular to periplasm | Glycerol 3-phosphate [extracellular] <=> Glycerol 3-phosphate [periplasm] | several | - | - | -
GLYC3Ptipp: glycerol-3-phosphate transport in via proton symport irreversible, periplasmatic | Glycerol 3-phosphate [periplasm] + H+ [periplasm] => Glycerol 3-phosphate [cytoplasm] + H+ [cytoplasm] | several | - | - | -
GLYCYStex: Gly-Cys diffusion extracellular to periplasm | Gly-Cys [extracellular] <=> Gly-Cys [periplasm] | several | - | - | -
GLYCYSabcpp: Gly-Cys ABC transporter, periplasmatic | ATP [cytoplasm] + Gly-Cys [periplasm] + H2O [cytoplasm] => ADP [cytoplasm] + Gly-Cys [cytoplasm] + H+ [cytoplasm] + phosphate [cytoplasm] | several | - | - | -
GLYCtex: Glycerol diffusion extracellular to periplasm | Glycerol [extracellular] <=> Glycerol [periplasm] | several | - | - | -
GLYCtpp: Glycerol Transport via Channel, periplasmatic | Glycerol [cytoplasm] <=> Glycerol [periplasm] | several | - | - | -
GLYGLNtex: Glycyl-L-glutamine diffusion extracellular to periplasm | Glycyl-L-glutamine [extracellular] <=> Glycyl-L-glutamine [periplasm] | several | - | - | -
GLYGLNabcpp: Glycyl-L-glutamine transport via ABC system, periplasmatic | ATP [cytoplasm] + Glycyl-L-glutamine [periplasm] + H2O [cytoplasm] => ADP [cytoplasm] + Glycyl-L-glutamine [cytoplasm] + H+ [cytoplasm] + phosphate [cytoplasm] | several | - | - | -
GLYGLUtex: Glycyl-L-glutamate diffusion extracellular to periplasm | Glycyl-L-glutamate [extracellular] <=> Glycyl-L-glutamate [periplasm] | several | - | - | -